Valine, leucine, and isoleucine metabolism in Escherichia coli KTE102
Subsystem of AGORA2 Escherichia coli KTE102, a genome-scale metabolic model of Escherichia coli KTE102, version 2.01. It holds 32 reactions and 37 genes.

reaction | equation | compartment | EC | gene rule | PMID
ACOADH2: acyl-CoA dehydrogenase (Isobutiryl-CoA) | 2 isobutyryl-CoA(4-) + O2 => 2 2-Methylprop-2-enoyl-CoA + 2 H2O | cytosol | 1.3.8.1 | A1WO_RS14850 | -
AHCVL: L-2-aminohexanedioate:L-cysteine:L-valine ligase (AMP-forming, valine-inverting) | L-2-aminoadipate(1-) + 3 ATP + L-cysteine + H2O + L-valine <=> 3 AMP + delta(L-2-Aminoadipyl)-L-cysteinyl-D-valine + 3 H+ + 3 Diphosphate | cytosol | - | WP_016245076.1 | -
ALAM: (2S)-alpha-Leucine 2,3-aminomutase | L-leucine <=> (3R)-beta-Leucine | cytosol | - | A1WO_RS04850 | -
DHAD1: dihydroxy-acid dehydratase (2,3-dihydroxy-3-methylbutanoate) | (R)-2,3-Dihydroxy-3-methylbutanoate => 3-methyl-2-oxobutanoate + H2O | cytosol | 4.2.1.9 | 1182701.3.706.peg | -
3MOBS: 3-methyl-2-oxobutanoate synthase | 3-Carboxy-3-hydroxy-4-methylpentanoate + CoA + H+ <=> 3-methyl-2-oxobutanoate + Acetyl-CoA + H2O | cytosol | 2.3.3.13, 4.1.3.12 | 1182701.3.1523.peg | -
VALTA: Valine Transaminase | 2-Oxoglutarate + L-valine <=> 3-methyl-2-oxobutanoate + L-glutamate | cytosol | 2.6.1.42, 2.6.1.6 | 1182701.3.705_18.peg | -
VPAMTr: Valine-pyruvate aminotransferase, reversible | Pyruvate + L-valine <=> 3-methyl-2-oxobutanoate + L-alanine | cytosol | 2.6.1.66 | 1182701.3.472.peg | -
ILETA: Isoleucine Transaminase | 2-Oxoglutarate + L-isoleucine <=> 3-methyl-2-oxopentanoate + L-glutamate | cytosol | 2.6.1.42 | 1182701.3.705_18.peg | -
OIVD3: 2-oxoisovalerate dehydrogenase (acylating; 3-methyl-2-oxopentanoate) | 3-methyl-2-oxopentanoate + CoA + NAD+ => 2-methylbutanoyl-CoA(4-) + CO2 + NADH | cytosol | 1.2.1.25 | - | -
ACOAD20: (S)-2-methylbutanoyl-CoA:oxygen 2,3-oxidoreductase | 2 2-methylbutanoyl-CoA(4-) + O2 => 2 2-methylcrotonoyl-CoA(4-) + 2 H2O | cytosol | 1.3.8.1 | A1WO_RS14850 | -
LEUTA: Leucine Transaminase | 2-Oxoglutarate + L-leucine <=> 4-methyl-2-oxopentanoate + L-glutamate | cytosol | 2.6.1.42, 2.6.1.6, 2.6.1.67 | 1182701.3.705_18.peg | -
OIVD1r: 2-oxoisovalerate dehydrogenase (acylating; 4-methyl-2-oxopentaoate) | 4-methyl-2-oxopentanoate + CoA + NAD+ <=> CO2 + Isovaleryl-CoA + NADH | cytosol | 1.2.1.25 | - | -
HIBD: 3 hydroxyisobutyrate dehydrogenase | 3-hydroxy-2-methylpropanoate + NAD+ => 2-methyl-3-oxopropanoate + H+ + NADH | cytosol | 1.1.1.31 | A1WO_RS19025 or A1WO_RS04495 | -
IPMD2: (2R,3S)-3-methylmalate:NAD+ oxidoreductase | D-erythro-3-Methylmalate + NAD+ => 2-Oxobutanoate + CO2 + NADH | cytosol | - | 1182701.3.1522.peg | -
ACHBPL: (S)-2-Aceto-2-hydroxybutanoate pyruvate-lyase (carboxylating) | 2-Oxobutanoate + Hydroxy ethyl Thiamin diphosphate <=> (S)-2-Aceto-2-hydroxybutanoate + Thiamine diphosphate | cytosol | 2.2.1.6 | 1182701.3.1526_6.peg or 1182701.3.1527_7.peg or 1182701.3.608_7.peg or 1182701.3.609_6.peg or 1182701.3.703_6.peg or 1182701.3.704_7.peg | -
2AHBUTI: (S)-2-Aceto-2-hydroxybutanoate isomerase | (S)-2-Aceto-2-hydroxybutanoate <=> (R)-3-Hydroxy-3-methyl-2-oxopentanoate | cytosol | 1.1.1.86, 5.4.99.3 | (A1WO_RS19360 or WP_001295253.1) or (A1WO_RS19360 or WP_001295253.1) | -
23DHMPO: (R)-2,3-Dihydroxy-3-methylpentanoate:NADP+ oxidoreductase | (R)-2,3-Dihydroxy-3-methylpentanoate + NADP+ <=> (R)-3-Hydroxy-3-methyl-2-oxopentanoate + H+ + NADPH | cytosol | 1.1.1.86 | (A1WO_RS19360 or WP_001295253.1) or (WP_001295253.1 or A1WO_RS19360) | -
KARA2: ketol-acid reductoisomerase (2-Acetolactate) | (S)-2-Aceto-2-hydroxybutanoate + H+ + NADPH <=> (R)-2,3-Dihydroxy-3-methylpentanoate + NADP+ | cytosol | 1.1.1.86 | 1182701.3.709.peg | -
DHAD2: Dihydroxy-acid dehydratase (2,3-dihydroxy-3-methylpentanoate) | (R)-2,3-Dihydroxy-3-methylpentanoate => 3-methyl-2-oxopentanoate + H2O | cytosol | 4.2.1.9 | 1182701.3.706.peg | -
ACLS_a: pyruvatethiamin diphosphate acetaldehydetransferase | H+ + Pyruvate + Thiamine diphosphate => CO2 + Hydroxy ethyl Thiamin diphosphate | cytosol | 2.2.1.6 | ((A1WO_RS15580 or A1WO_RS19870 or WP_001252744.1 or A1WO_RS19385) and (A1WO_RS19865 or A1WO_RS15585 or A1WO_RS19390)) or (WP_000003820.1 or A1WO_RS15415) | -
ACLS_b: 2-Acetolactate pyruvate-lyase (carboxylating) | (S)-2-Acetolactate + Thiamine diphosphate <=> Hydroxy ethyl Thiamin diphosphate + Pyruvate | cytosol | 2.2.1.6 | 1182701.3.1526_6.peg or 1182701.3.1527_7.peg or 1182701.3.608_7.peg or 1182701.3.609_6.peg or 1182701.3.703_6.peg or 1182701.3.704_7.peg | -
LPAMS: Lipoamide synthase | S-Acetyldihydrolipoamide + Thiamine diphosphate => Hydroxy ethyl Thiamin diphosphate + lipoamide | cytosol | 1.2.4.1 | WP_000003820.1 or A1WO_RS15415 | -
IPMDr: 3-isopropylmalate dehydrogenase (EC 1.1.1.85) | 3-Carboxy-2-hydroxy-4-methylpentanoate + NAD+ <=> 3-Carboxy-4-methyl-2-oxopentanoate + H+ + NADH | cytosol | 1.1.1.85 | 1182701.3.1522.peg | -
OMCDC: 2-Oxo-4-methyl-3-carboxypentanoate decarboxylation | 3-Carboxy-4-methyl-2-oxopentanoate + H+ => 4-methyl-2-oxopentanoate + CO2 | cytosol | 1.1.1.85 | - | -
IPPMIa: 3-isopropylmalate dehydratase | 3-Carboxy-2-hydroxy-4-methylpentanoate <=> 2-Isopropylmaleate + H2O | cytosol | 4.2.1.33 | 1182701.3.1520_16.peg or 1182701.3.1521_15.peg | -
IPPMIb: 2-isopropylmalate hydratase | 2-Isopropylmaleate + H2O <=> 3-Carboxy-3-hydroxy-4-methylpentanoate | cytosol | 4.2.1.33 | 1182701.3.1520_16.peg or 1182701.3.1521_15.peg | -
KARA1: ketol-acid reductoisomerase (2,3-dihydroxy-3-methylbutanoate) | (R)-2,3-Dihydroxy-3-methylbutanoate + NADP+ <=> (S)-2-Acetolactate + H+ + NADPH | cytosol | 1.1.1.86 | 1182701.3.709.peg | -
ALACI: (S)-2-Acetolactate isomerase | (S)-2-Acetolactate <=> 2-Oxo-3-hydroxyisovalerate | cytosol | 5.4.99.3, 1.1.1.86 | 1182701.3.709.peg | -
KARA3: ketol-acid reductoisomerase (2,3-dihydroxy-3-methylbutanoate) | (R)-2,3-Dihydroxy-3-methylbutanoate + NADP+ <=> 2-Oxo-3-hydroxyisovalerate + H+ + NADPH | cytosol | 1.1.1.86 | 1182701.3.709.peg | -
MACCOAT: 2-Methylacetyl-CoA thiolase | 2-methylacetoacetyl-CoA(4-) + CoA => Acetyl-CoA + Propanoyl-CoA | cytosol | 2.3.1.16 | A1WO_RS19030 or A1WO_RS05050 or WP_016244074.1 or WP_016244906.1 or A1WO_RS04490 | -
MMCD: Methylmalonyl Coenzyme A Decarboxylase | H+ + (S)-methylmalonyl-CoA(5-) => CO2 + Propanoyl-CoA | cytosol | 4.1.1.9 | WP_000122063.1 or A1WO_RS01800 | -
MMCOAHL: (2R,3S)-2-methylmalyl-CoA hydro-lyase (2-methylfumaryl-CoA-forming) | L-erythro-3-Methylmalyl-CoA <=> H2O + H+ + Mesaconyl-CoA | cytosol | - | A1WO_RS19025 or A1WO_RS04495 | -

Genes: A1WO_RS19360, WP_001295253.1, 1182701.3.1523.peg, 1182701.3.1526_6.peg, 1182701.3.1527_7.peg, 1182701.3.608_7.peg, 1182701.3.609_6.peg, 1182701.3.703_6.peg, 1182701.3.704_7.peg, A1WO_RS15580, A1WO_RS19870, WP_001252744.1, A1WO_RS19385, A1WO_RS19865, A1WO_RS15585, A1WO_RS19390, WP_000003820.1, A1WO_RS15415, A1WO_RS14850, WP_016245076.1, 1182701.3.709.peg, A1WO_RS04850, 1182701.3.706.peg, A1WO_RS19025, A1WO_RS04495, 1182701.3.705_18.peg, 1182701.3.1522.peg, 1182701.3.1520_16.peg, 1182701.3.1521_15.peg, A1WO_RS19030, A1WO_RS05050, WP_016244074.1, WP_016244906.1, A1WO_RS04490, WP_000122063.1, A1WO_RS01800, 1182701.3.472.peg